One subsystem of BiGGr 562_61465, a genome-scale metabolic model of Escherichia coli (genome 562.61465): 49 reactions and 94 genes.
The model file names no subsystems; reactions are grouped by the subsystem or pathway that their identifiers have in BiGG, VMH, KEGG or MetaCyc, so a group may be only a fragment of its pathway.

- sn-glycerol 3-phosphate(2-) + ubiquinone-8 -> glycerone phosphate(2-) + ubiquinol-8 in the cytosol. glycerol-3-phosphate dehydrogenase (ubiquinone-8), encoded by (HJDMNIBI_02952 and HJDMNIBI_02951 and HJDMNIBI_02950) or HJDMNIBI_04145. Rhea 28751.
- gamma-butyrobetainyl-CoA(3-) + (R)-carnitine <-> (R)-carnitinyl-CoA(3-) + 4-(trimethylammonio)butanoate in the cytosol. gamma-butyrobetainyl-CoA: carnitine CoA transferase (EC 2.8.3.21), encoded by HJDMNIBI_00540. Rhea 28418.
- (R)-carnitine + (E)-4-(trimethylammonio)but-2-enoyl-CoA(3-) <-> (R)-carnitinyl-CoA(3-) + (E)-4-(trimethylammonio)but-2-enoate in the cytosol. crotonobetainyl-CoA: carnitine CoA transferase (EC 2.8.3.21), encoded by HJDMNIBI_00540. Rhea 28526.
- (R)-carnitinyl-CoA(3-) <-> (E)-4-(trimethylammonio)but-2-enoyl-CoA(3-) + H2O in the cytosol. Carnityl-CoA dehydratse (EC 4.2.1.149), encoded by HJDMNIBI_00538. Rhea 28338.
- (R)-carnitinyl-CoA(3-) <-> (S)-carnitinyl-CoA(3-) in the cytosol. carnitine-CoA racemase (EC 5.1.1), encoded by HJDMNIBI_00538. Rhea 30539.
- ATP(4-) + coenzyme A(4-) + (E)-4-(trimethylammonio)but-2-enoate -> ADP(3-) + (E)-4-(trimethylammonio)but-2-enoyl-CoA(3-) + phosphate in the cytosol. Crotonobetaine-CoA Ligase, encoded by HJDMNIBI_00539.
- ADP(3-) [cytosol] + 4 hydron [periplasm] + phosphate [cytosol] <-> ATP(4-) [cytosol] + H2O [cytosol] + 3 hydron [cytosol]. ATP synthase (four protons for one ATP) (periplasm) (EC 3.6.3.14), encoded by (HJDMNIBI_04476 and HJDMNIBI_04468 and HJDMNIBI_04470 and HJDMNIBI_04472 and HJDMNIBI_04471 and HJDMNIBI_04469 and HJDMNIBI_04475 and HJDMNIBI_04473 and HJDMNIBI_04474) or (HJDMNIBI_04468 and HJDMNIBI_04470 and HJDMNIBI_04472 and HJDMNIBI_04471 and HJDMNIBI_04469 and HJDMNIBI_04475 and HJDMNIBI_04473 and HJDMNIBI_04474).
- ATP(4-) + diphosphate(3-) -> ADP(3-) + triphosphate(4-) in the cytosol. polyphosphate kinase, encoded by HJDMNIBI_03198. Rhea 29423.
- ATP(4-) + phosphate -> ADP(3-) + diphosphate(3-) in the cytosol. polyphosphate kinase, encoded by HJDMNIBI_03198. Rhea 29431.
- ATP(4-) + coenzyme A(4-) + (S)-carnitine -> ADP(3-) + (S)-carnitinyl-CoA(3-) + phosphate in the cytosol. D-Carnitine-CoA Ligase, encoded by HJDMNIBI_00539. Rhea 30543.
- ATP(4-) + coenzyme A(4-) + (R)-carnitine -> ADP(3-) + (R)-carnitinyl-CoA(3-) + phosphate in the cytosol. Carnitine-CoA Ligase, encoded by HJDMNIBI_00541.
- 2-demethylmenaquinone-8 + hydron + NADH(2-) -> 2-demethylmenaquinol-8 + NAD(1-) in the cytosol. NADH dehydrogenase (demethylmenaquinone-8 & 0 protons), encoded by HJDMNIBI_01692 or HJDMNIBI_01585 or HJDMNIBI_00548 or HJDMNIBI_04448. Rhea 30507.
- 2-demethylmenaquinol-8 + hydron + trimethylamine N-oxide -> 2-demethylmenaquinone-8 + H2O + trimethylammonium in the cytosol. Trimethylamine N-oxide reductase (demethylmenaquinol 8), encoded by HJDMNIBI_01471 and HJDMNIBI_01472 and HJDMNIBI_01470. Rhea 30583.
- 2-demethylmenaquinone-8 + sn-glycerol 3-phosphate(2-) -> 2-demethylmenaquinol-8 + glycerone phosphate(2-) in the cytosol. glycerol-3-phosphate dehydrogenase (demethylmenaquinone-8) (EC 1.1.99.5), encoded by HJDMNIBI_02952 and HJDMNIBI_02951 and HJDMNIBI_02950.
- 2-demethylmenaquinol-8 + dimethyl sulfoxide -> 2-demethylmenaquinone-8 + dimethyl sulfide + H2O in the cytosol. Dimethyl sulfoxide reductase (Demethylmenaquinol 8), encoded by HJDMNIBI_01471 and HJDMNIBI_01472 and HJDMNIBI_01470. Rhea 30587.
- 2-demethylmenaquinone-8 + hydron + NADPH(4-) -> 2-demethylmenaquinol-8 + NADP(3-) in the cytosol. NADPH Quinone Reductase (2-Demethylmenaquinone-8), encoded by HJDMNIBI_03761. Rhea 30511.
- 2-demethylmenaquinol-8 [cytosol] + hydron [periplasm] + trimethylamine N-oxide [periplasm] -> 2-demethylmenaquinone-8 [cytosol] + H2O [periplasm] + trimethylammonium [periplasm]. Trimethylamine N-oxide reductase (demethylmenaquinol 8) (periplasm), encoded by (HJDMNIBI_01575 and HJDMNIBI_01574) or (HJDMNIBI_02563 and HJDMNIBI_02564).
- 2-demethylmenaquinone-8 [cytosol] + dihydrogen [cytosol] + 2 hydron [cytosol] -> 2-demethylmenaquinol-8 [cytosol] + 2 hydron [periplasm]. Hydrogenase (Demethylmenaquinone-8: 2 protons) (periplasm) (EC 1.18.99.1), encoded by (HJDMNIBI_01552 and HJDMNIBI_01553 and HJDMNIBI_01551) or (HJDMNIBI_03730 and HJDMNIBI_03733 and HJDMNIBI_03732 and HJDMNIBI_03731).
- 2-demethylmenaquinol-8 [cytosol] + dimethyl sulfoxide [periplasm] -> 2-demethylmenaquinone-8 [cytosol] + dimethyl sulfide [periplasm] + H2O [periplasm]. Dimethyl sulfoxide reductase (Demethylmenaquinol 8) (periplasm), encoded by HJDMNIBI_02563 and HJDMNIBI_02564.
- 2-demethylmenaquinone-8 [cytosol] + 4 hydron [cytosol] + NADH(2-) [cytosol] -> 2-demethylmenaquinol-8 [cytosol] + 3 hydron [periplasm] + NAD(1-) [cytosol]. NADH dehydrogenase (demethylmenaquinone-8 & 3 protons) (periplasm) (EC 1.6.5.3), encoded by HJDMNIBI_02990 and HJDMNIBI_02988 and HJDMNIBI_02995 and HJDMNIBI_02993 and HJDMNIBI_02989 and HJDMNIBI_02999 and HJDMNIBI_02987 and HJDMNIBI_02998 and HJDMNIBI_02994 and HJDMNIBI_02992 and HJDMNIBI_02997 and HJDMNIBI_02991 and HJDMNIBI_02996.
- 2 hydron [periplasm] + NADH(2-) [cytosol] + NADP(3-) [cytosol] -> 2 hydron [cytosol] + NAD(1-) [cytosol] + NADPH(4-) [cytosol]. NAD(P) transhydrogenase (periplasm) (EC 1.6.1.1), encoded by HJDMNIBI_02269 and HJDMNIBI_02270.
- hydron + menaquinone-8 + NADH(2-) -> menaquinol-8 + NAD(1-) in the cytosol. NADH dehydrogenase (menaquinone-8 & 0 protons), encoded by HJDMNIBI_01692 or HJDMNIBI_04448 or HJDMNIBI_00548 or HJDMNIBI_01585. Rhea 29243.
- dimethyl sulfoxide + menaquinol-8 -> dimethyl sulfide + H2O + menaquinone-8 in the cytosol. Dimethyl sulfoxide reductase (Menaquinol 8), encoded by (HJDMNIBI_02256 and HJDMNIBI_02257 and HJDMNIBI_02255 and HJDMNIBI_02246) or (HJDMNIBI_01471 and HJDMNIBI_01472 and HJDMNIBI_01470). Rhea 29203.
- sn-glycerol 3-phosphate(2-) + menaquinone-8 -> glycerone phosphate(2-) + menaquinol-8 in the cytosol. glycerol-3-phosphate dehydrogenase (menaquinone-8), encoded by HJDMNIBI_02952 and HJDMNIBI_02951 and HJDMNIBI_02950. Rhea 29223.
- hydron + menaquinol-8 + trimethylamine N-oxide -> H2O + menaquinone-8 + trimethylammonium in the cytosol. Trimethylamine N-oxide reductase (menaquinol 8), encoded by (HJDMNIBI_01471 and HJDMNIBI_01472 and HJDMNIBI_01470) or (HJDMNIBI_02256 and HJDMNIBI_02257 and HJDMNIBI_02255 and HJDMNIBI_02246). Rhea 29279.
- dihydrogen [cytosol] + 2 hydron [cytosol] + menaquinone-8 [cytosol] -> 2 hydron [periplasm] + menaquinol-8 [cytosol]. Hydrogenase (menaquinone8: 2 protons) (periplasm), encoded by (HJDMNIBI_01552 and HJDMNIBI_01553 and HJDMNIBI_01551) or (HJDMNIBI_03730 and HJDMNIBI_03733 and HJDMNIBI_03732 and HJDMNIBI_03731).
- hydron [periplasm] + menaquinol-8 [cytosol] + trimethylamine N-oxide [periplasm] -> H2O [periplasm] + menaquinone-8 [cytosol] + trimethylammonium [periplasm]. Trimethylamine N-oxide reductase (menaquinol 8) (periplasm), encoded by (HJDMNIBI_01575 and HJDMNIBI_01574) or (HJDMNIBI_02563 and HJDMNIBI_02564).
- (S)-lactate + menaquinone-8 -> menaquinol-8 + pyruvate in the cytosol. L-Lactate dehydrogenase (menaquinone) (EC 1.1.2.3), encoded by (HJDMNIBI_00800 and HJDMNIBI_00802 and HJDMNIBI_00801) or HJDMNIBI_04333.
- dimethyl sulfoxide [periplasm] + menaquinol-8 [cytosol] -> dimethyl sulfide [periplasm] + H2O [periplasm] + menaquinone-8 [cytosol]. Dimethyl sulfoxide reductase (Menaquinol 8) (periplasm), encoded by HJDMNIBI_02563 and HJDMNIBI_02564.
- hydron + menaquinone-8 + NADPH(4-) -> menaquinol-8 + NADP(3-) in the cytosol. NADPH Quinone Reductase (Menaquinone-8), encoded by HJDMNIBI_03761. Rhea 29115.
- 2 hydron [cytosol] + menaquinol-8 [cytosol] + 0.5 dioxygen [cytosol] -> H2O [cytosol] + 2 hydron [periplasm] + menaquinone-8 [cytosol]. cytochrome oxidase bd (menaquinol-8: 2 protons) (periplasm), encoded by HJDMNIBI_01557 and HJDMNIBI_01558.
- 4 hydron [cytosol] + menaquinone-8 [cytosol] + NADH(2-) [cytosol] -> 3 hydron [periplasm] + menaquinol-8 [cytosol] + NAD(1-) [cytosol]. NADH dehydrogenase (menaquinone-8 & 3 protons) (periplasm) (EC 1.6.5.3), encoded by HJDMNIBI_02990 and HJDMNIBI_02988 and HJDMNIBI_02995 and HJDMNIBI_02993 and HJDMNIBI_02989 and HJDMNIBI_02999 and HJDMNIBI_02987 and HJDMNIBI_02998 and HJDMNIBI_02994 and HJDMNIBI_02992 and HJDMNIBI_02997 and HJDMNIBI_02991 and HJDMNIBI_02996.
- menaquinol-8 + 2 dioxygen -> 2 hydron + menaquinone-8 + 2 superoxide in the cytosol. quinol monooxygenase (menaquinol 8), encoded by HJDMNIBI_03762. Rhea 29183.
- 5 hydron + 3 NADH(2-) + nitrite -> 2 H2O + 3 NAD(1-) + ammonium in the cytosol. nitrite Reductase (NADH) (EC 1.7.1.15, 1.7.1.4), encoded by HJDMNIBI_04087 and HJDMNIBI_04086.
- NAD(1-) + NADPH(4-) -> NADH(2-) + NADP(3-) in the cytosol. NAD transhydrogenase (EC 1.6.1.1, 1.6.1.2, 1.6.1.3), encoded by HJDMNIBI_00080. Rhea 11692.
- hydron + NADH(2-) + ubiquinone-8 -> NAD(1-) + ubiquinol-8 in the cytosol. NADH dehydrogenase (ubiquinone-8 ), encoded by HJDMNIBI_01692 or HJDMNIBI_00548 or HJDMNIBI_04448 or HJDMNIBI_01585. Rhea 29107.
- 4 hydron [cytosol] + NADH(2-) [cytosol] + ubiquinone-8 [cytosol] -> 3 hydron [periplasm] + NAD(1-) [cytosol] + ubiquinol-8 [cytosol]. NADH dehydrogenase (ubiquinone-8 & 3 protons) (periplasm) (EC 1.6.5.3), encoded by HJDMNIBI_03564.
- 2 hydron [cytosol] + 0.5 dioxygen [cytosol] + ubiquinol-8 [cytosol] -> H2O [cytosol] + 2 hydron [periplasm] + ubiquinone-8 [cytosol]. cytochrome oxidase bd (ubiquinol-8: 2 protons) (periplasm), encoded by (HJDMNIBI_01557 and HJDMNIBI_01558) or (HJDMNIBI_01196 and HJDMNIBI_01195 and HJDMNIBI_01197).
- hydron + NADPH(4-) + ubiquinone-8 -> NADP(3-) + ubiquinol-8 in the cytosol. NADPH Quinone Reductase (Ubiquinone-8), encoded by HJDMNIBI_03761. Rhea 29111.
- dihydrogen [cytosol] + 2 hydron [cytosol] + ubiquinone-8 [cytosol] -> 2 hydron [periplasm] + ubiquinol-8 [cytosol]. hydrogenase (ubiquinone-8: 2 protons) (periplasm), encoded by (HJDMNIBI_01552 and HJDMNIBI_01553 and HJDMNIBI_01551) or (HJDMNIBI_03730 and HJDMNIBI_03733 and HJDMNIBI_03732 and HJDMNIBI_03731) or (HJDMNIBI_03392 and HJDMNIBI_03393 and HJDMNIBI_03394 and HJDMNIBI_03390 and HJDMNIBI_03391 and HJDMNIBI_03389).
- 4 hydron [cytosol] + 0.5 dioxygen [cytosol] + ubiquinol-8 [cytosol] -> H2O [cytosol] + 4 hydron [periplasm] + ubiquinone-8 [cytosol]. cytochrome oxidase bo3 (ubiquinol-8: 4 protons) (periplasm), encoded by HJDMNIBI_00919 and HJDMNIBI_00918 and HJDMNIBI_00916 and HJDMNIBI_00917.
- formate [periplasm] + 2 hydron [cytosol] + ubiquinone-8 [cytosol] -> CO2 [periplasm] + hydron [periplasm] + ubiquinol-8 [cytosol]. formate dehydrogenase (quinone-8) (periplasm), encoded by (HJDMNIBI_04624 and HJDMNIBI_04626 and HJDMNIBI_04623) or (HJDMNIBI_02106 and HJDMNIBI_02109 and HJDMNIBI_02108).
- formate [periplasm] + 2 hydron [cytosol] + menaquinone-8 [cytosol] -> CO2 [periplasm] + hydron [periplasm] + menaquinol-8 [cytosol]. Formate Dehydrogenase (menaquinone-8) (periplasm), encoded by (HJDMNIBI_02106 and HJDMNIBI_02109 and HJDMNIBI_02108) or (HJDMNIBI_04624 and HJDMNIBI_04626 and HJDMNIBI_04623).
- H2O + pyruvate + ubiquinone-8 -> acetate + CO2 + ubiquinol-8 in the cytosol. pyruvate oxidase, encoded by HJDMNIBI_01447.
- D-glucopyranose [periplasm] + H2O [periplasm] + ubiquinone-8 [cytosol] -> D-gluconate [periplasm] + hydron [periplasm] + ubiquinol-8 [cytosol]. Glucose dehydrogenase (ubiquinone-8 as acceptor) (periplasm), encoded by HJDMNIBI_00622 or HJDMNIBI_01370.
- (S)-lactate + ubiquinone-8 -> pyruvate + ubiquinol-8 in the cytosol. L-Lactate dehydrogenase (ubiquinone) (EC 1.1.2.3), encoded by (HJDMNIBI_00802 and HJDMNIBI_00800 and HJDMNIBI_00801) or HJDMNIBI_04333.
- (R)-lactate + ubiquinone-8 -> pyruvate + ubiquinol-8 in the cytosol. D-lactate dehydrogenase, encoded by HJDMNIBI_02842. Rhea 29079.
- 2 dioxygen + ubiquinol-8 -> 2 hydron + 2 superoxide + ubiquinone-8 in the cytosol. quinol monooxygenase (Ubiquinol-8), encoded by HJDMNIBI_03762. Rhea 29175.
- ubiquinone-8 + succinate(2-) -> fumarate(2-) + ubiquinol-8 in the cytosol. succinate dehydrogenase (irreversible), encoded by HJDMNIBI_01184 and HJDMNIBI_01185 and HJDMNIBI_01186 and HJDMNIBI_01187. Rhea 29187.

Subsystem: Oxidative Phosphorylation